bin13.mdl (vicru93/Community-scale-metabolic-modelling-in-AD): One carbon pool by folate
Organism: an organism or community that the file does not name
9 reactions and 20 genes.
The model file names no subsystems; reactions are grouped by the subsystem or pathway that their identifiers have in BiGG, VMH, KEGG or MetaCyc, so a group may be only a fragment of its pathway.

reaction | equation | compartment | EC | gene rule | PMID
rxn00907_c0: 5,10-methylenetetrahydrofolate:NADP+ oxidoreductase | NADP + 5-10-Methylenetetrahydrofolate <-> NADPH + 5-10-Methenyltetrahydrofolate | cytosol | 1.5.1.5 | bin13.fa_assembly.RAST.CDS.1790 and bin13.fa_assembly.RAST.CDS.890 | -
rxn01211_c0: 5,10-Methenyltetrahydrofolate 5-hydrolase(decyclizing) | H2O + 5-10-Methenyltetrahydrofolate <-> H+ + 10-Formyltetrahydrofolate | cytosol | 3.5.4.9 | bin13.fa_assembly.RAST.CDS.1790 and bin13.fa_assembly.RAST.CDS.890 | -
rxn01654_c0: 5-Formiminotetrahydrofolate ammonia-lyase (cyclizing) | NH3 + 5-10-Methenyltetrahydrofolate -> 2 H+ + 5-Formiminotetrahydrofolate | cytosol | 4.3.1.4 | bin13.fa_assembly.RAST.CDS.610 and bin13.fa_assembly.RAST.CDS.610_mRNA and bin13.fa_assembly.RAST.CDS.1572 and bin13.fa_assembly.RAST.CDS.1467 and bin13.fa_assembly.RAST.CDS.1572_mRNA and bin13.fa_assembly.RAST.CDS.1467_mRNA | -
rxn01652_c0: S-Aminomethyldihydrolipoylprotein:(6S)-tetrahydrofolate aminomethyltransferase (ammonia-forming) | H2O + 5-10-Methenyltetrahydrofolate <-> H+ + 5-Formyltetrahydrofolate | cytosol | 2.1.2.10 | bin13.fa_assembly.RAST.CDS.2453 and bin13.fa_assembly.RAST.CDS.2453_mRNA | -
rxn01653_c0: 5-Formyltetrahydrofolate cyclo-ligase (ADP-forming) | ATP + 5-Formyltetrahydrofolate -> ADP + Phosphate + 5-10-Methenyltetrahydrofolate | cytosol | 6.3.3.2 | bin13.fa_assembly.RAST.CDS.1739_mRNA and bin13.fa_assembly.RAST.CDS.2339_mRNA and bin13.fa_assembly.RAST.CDS.1739 and bin13.fa_assembly.RAST.CDS.2339 | -
rxn00690_c0: Formate:tetrahydrofolate ligase (ADP-forming) | ATP + Formate + Tetrahydrofolate -> ADP + Phosphate + 10-Formyltetrahydrofolate | cytosol | 6.3.4.3 | bin13.fa_assembly.RAST.CDS.1363_mRNA and bin13.fa_assembly.RAST.CDS.1363 | -
rxn00686_c0: 5,6,7,8-Tetrahydrofolate:NADP+ oxidoreductase | NADP + Tetrahydrofolate <-> NADPH + H+ + Dihydrofolate | cytosol | 1.5.1.3 | bin13.fa_assembly.RAST.CDS.1473_mRNA and bin13.fa_assembly.RAST.CDS.1473 and bin13.fa_assembly.RAST.CDS.1474 and bin13.fa_assembly.RAST.CDS.1474_mRNA | -
rxn01602_c0: Dihydrofolate:NADP+ oxidoreductase | NADP + Dihydrofolate <-> NADPH + H+ + Folate | cytosol | 1.5.1.3 | bin13.fa_assembly.RAST.CDS.1473_mRNA and bin13.fa_assembly.RAST.CDS.1473 and bin13.fa_assembly.RAST.CDS.1474 and bin13.fa_assembly.RAST.CDS.1474_mRNA | -
rxn00910_c0: 5-methyltetrahydrofolate:NADP+ oxidoreductase | NADPH + H+ + 5-10-Methylenetetrahydrofolate -> NADP + 5-Methyltetrahydrofolate | cytosol | 1.5.1.20 | - | -

Genes: bin13.fa_assembly.RAST.CDS.1790, bin13.fa_assembly.RAST.CDS.890, bin13.fa_assembly.RAST.CDS.610, bin13.fa_assembly.RAST.CDS.610_mRNA, bin13.fa_assembly.RAST.CDS.1572, bin13.fa_assembly.RAST.CDS.1467, bin13.fa_assembly.RAST.CDS.1572_mRNA, bin13.fa_assembly.RAST.CDS.1467_mRNA, bin13.fa_assembly.RAST.CDS.1739_mRNA, bin13.fa_assembly.RAST.CDS.2339_mRNA, bin13.fa_assembly.RAST.CDS.1739, bin13.fa_assembly.RAST.CDS.2339, bin13.fa_assembly.RAST.CDS.1363_mRNA, bin13.fa_assembly.RAST.CDS.1363, bin13.fa_assembly.RAST.CDS.2453, bin13.fa_assembly.RAST.CDS.2453_mRNA, bin13.fa_assembly.RAST.CDS.1473_mRNA, bin13.fa_assembly.RAST.CDS.1473, bin13.fa_assembly.RAST.CDS.1474, bin13.fa_assembly.RAST.CDS.1474_mRNA